Glycolysis/gluconeogenesis in Escherichia coli H730
Subsystem of AGORA2 Escherichia coli H730, a genome-scale metabolic model of Escherichia coli H730, version 2.01. It holds 38 reactions and 65 genes.

1. 6-phospho-beta-glucosidase, EC 3.2.1.86
   H2O + Salicin 6-phosphate => 2-(Hydroxymethyl)phenol + D-Glucose 6-phosphate  (cytosol)
   Genes: ESSG_RS10750 or ESSG_RS08350 or WP_000110363.1 or WP_001336277.1 or WP_000078766.1

2. alpha-D-Glucose 6-phosphate ketol-isomerase, EC 5.3.1.9
   D-Glucose 6-phosphate <=> beta-D-glucose 6-phosphate  (cytosol)
   Genes: WP_000789986.1 or ESSG_RS09095

3. beta-D-Glucose 6-phosphate ketol-isomerase, EC 5.3.1.9
   beta-D-glucose 6-phosphate <=> D-Fructose 6-phosphate  (cytosol)
   Genes: WP_000789986.1 or ESSG_RS09095

4. Phosphofructokinase, EC 2.7.1.11
   ATP + D-Fructose 6-phosphate => ADP + D-Fructose 1,6-bisphosphate + H+  (cytosol)
   Genes: 656413.3.3016_22.peg or 656413.3.4396_23.peg

5. Fructose-Bisphosphate Aldolase, EC 4.1.2.13
   D-Fructose 1,6-bisphosphate <=> Dihydroxyacetone phosphate + Glyceraldehyde 3-phosphate  (cytosol)
   Genes: 656413.3.1788_4.peg or 656413.3.3274_5.peg

6. Triose-Phosphate Isomerase, EC 5.3.1.1
   Dihydroxyacetone phosphate <=> Glyceraldehyde 3-phosphate  (cytosol)
   Genes: 656413.3.3020_45.peg

7. Glyceraldehyde-3-Phosphate Dehydrogenase, EC 1.2.1.12, 1.2.1.59
   Glyceraldehyde 3-phosphate + NAD+ + phosphate <=> 3-Phospho-D-glyceroyl phosphate + H+ + NADH  (cytosol)

8. Acylphosphatase, EC 3.6.1.7
   3-Phospho-D-glyceroyl phosphate + H2O => 3-Phospho-D-glycerate + H+ + phosphate  (cytosol)
   Genes: ESSG_RS17150

9. Phosphoglycerate Kinase, EC 2.7.2.3
   3-Phospho-D-glycerate + ATP <=> 3-Phospho-D-glyceroyl phosphate + ADP  (cytosol)
   Genes: 656413.3.3273_30.peg

10. Diphosphoglyceromutase, EC 5.4.2.4
   3-Phospho-D-glyceroyl phosphate <=> 2,3-bisphosphonato-D-glycerate(5-) + H+  (cytosol)
   Genes: ESSG_RS15260

11. Phosphoglycerate Mutase, EC 5.4.2.1, 5.4.2.11, 5.4.2.12
   D-Glycerate 2-phosphate <=> 3-Phospho-D-glycerate  (cytosol)
   Genes: 656413.3.1099_33.peg or 656413.3.2666_34.peg or 656413.3.342_33.peg

12. Fructose-Bisphosphatase, EC 3.1.3.11
   D-Fructose 1,6-bisphosphate + H2O => D-Fructose 6-phosphate + phosphate  (cytosol)
   Genes: 656413.3.143_8.peg or 656413.3.3026_10.peg or 656413.3.3264_10.peg

13. Glucose-6-Phosphate Isomerase, EC 5.3.1.9
   D-Glucose 6-phosphate <=> D-Fructose 6-phosphate  (cytosol)
   Genes: 656413.3.3122_27.peg

14. phosphoglucomutase, EC 5.4.2.2
   beta D-Glucose 1-phosphate <=> beta-D-glucose 6-phosphate  (cytosol)
   Genes: (WP_000775794.1 or ESSG_RS01305) or (WP_000775794.1 or ESSG_RS01305)

15. Phosphoglucomutase, EC 5.4.2.2, 5.4.2.5, 5.4.2.8
   D-Glucose 1-phosphate <=> D-Glucose 6-phosphate  (cytosol)
   Genes: (WP_001297249.1 or ESSG_RS19055) or (ESSG_RS01305 or WP_000775794.1)

16. Salicin 6 phosphate glucohydrolase, EC 3.2.1.86
   H2O + Salicin 6-phosphate => 2-(Hydroxymethyl)phenol + beta-D-glucose 6-phosphate  (cytosol)
   Genes: ESSG_RS07385 or (ESSG_RS08350 or WP_000110363.1 or ESSG_RS10750 or WP_000078766.1 or WP_001336277.1) or (WP_000078766.1 or WP_001336277.1 or ESSG_RS08350 or WP_000110363.1 or ESSG_RS10750)

17. Arbutin 6-phosphate glucohydrolase, EC 3.2.1.86
   Arbutin 6-phosphate + H2O => D-Glucose 6-phosphate + Hydroquinone  (cytosol)
   Genes: ESSG_RS10750 or ESSG_RS08350 or WP_000110363.1 or WP_001336277.1 or WP_000078766.1

18. Arbutin 6-phosphate glucohydrolase, EC 3.2.1.86
   Arbutin 6-phosphate + H2O => beta-D-glucose 6-phosphate + Hydroquinone  (cytosol)
   Genes: ESSG_RS07385 or (WP_000110363.1 or ESSG_RS08350 or ESSG_RS10750 or WP_000078766.1 or WP_001336277.1) or (WP_000078766.1 or WP_001336277.1 or WP_000110363.1 or ESSG_RS08350 or ESSG_RS10750)

19. alpha-D-Hexose 1-phosphate 1,6-phosphomutase
   alpha-D-Hexose 1-phosphate <=> alpha-D-Hexose 6-phosphate  (cytosol)
   Genes: ESSG_RS01305 or WP_000775794.1

20. alcohol dehydrogenase (ethanol), EC 1.1.1.1, 1.1.1.71
   Ethanol + NAD+ <=> Acetaldehyde + H+ + NADH  (cytosol)
   Genes: (ESSG_RS20625 or WP_000741518.1 or ESSG_RS02085 or WP_001058802.1 or ESSG_RS22960 or ESSG_RS15935 or WP_000737348.1 or ESSG_RS11445) or (WP_001058802.1 or ESSG_RS02085 or ESSG_RS22960 or ESSG_RS20625 or WP_000741518.1 or WP_000737348.1 or ESSG_RS15935 or ESSG_RS11445)

21. Aldehyde Dehydrogenase (Acetaldehyde, NAD), EC 1.2.1.3, 1.2.1.5
   Acetaldehyde + H2O + NAD+ => Acetate + 2 H+ + NADH  (cytosol)
   Genes: WP_001405735.1 or WP_001075722.1 or WP_000153502.1

22. Acetyl Coenzyme A Synthetase, EC 6.2.1.1
   Acetate + ATP + CoA => Acetyl-CoA + AMP + Diphosphate  (cytosol)
   Genes: ESSG_RS08870 or WP_000078239.1

23. pyruvate dehydrogenase (dihydrolipoamide) reversible, EC 2.3.1.12
   S-Acetyldihydrolipoamide + CoA <=> Acetyl-CoA + dihydrolipoamide  (cytosol)
   Genes: ESSG_RS21685

24. pyruvate dehydrogenase (dihydrolipoamide dehydrogenase), EC 1.8.1.4
   dihydrolipoamide + NAD+ => H+ + lipoamide + NADH  (cytosol)
   Genes: ESSG_RS21680 or ESSG_RS21680 or ESSG_RS20730

25. aldehyde dehydrogenase D glyceraldehyde NAD
   D-Glyceraldehyde + H2O + NAD+ => D-glycerate + 2 H+ + NADH  (cytosol)
   Genes: WP_000153502.1 or WP_001405735.1 or WP_001075722.1

26. 6-phospho-beta-glucosidase, EC 3.2.1.86
   6-Phospho-beta-D-glucosyl-(1,4)-D-glucose + H2O => D-Glucose 6-phosphate + D-glucose  (cytosol)
   Genes: (WP_000078766.1 or WP_001336277.1 or WP_000110363.1 or ESSG_RS08350 or ESSG_RS10750) or (ESSG_RS10750 or ESSG_RS08350 or WP_000110363.1 or WP_001336277.1 or WP_000078766.1)

27. aldose 1-epimerase (glucose), reversible, EC 5.1.3.3
   beta D-glucose <=> D-glucose  (cytosol)
   Genes: (WP_001405809.1 or ESSG_RS18715 or WP_001295268.1) or ESSG_RS18700

28. Hexokinase (D-Glucose:ATP), EC 2.7.1.1, 2.7.1.2
   ATP + D-glucose => ADP + D-Glucose 6-phosphate + H+  (cytosol)
   Genes: ESSG_RS05875 or WP_000170340.1

29. Enolase, EC 4.2.1.11
   D-Glycerate 2-phosphate <=> H2O + Phosphoenolpyruvate  (cytosol)
   Genes: 656413.3.3438_3.peg

30. Pyruvate Kinase, EC 2.7.1.40
   ADP + H+ + Phosphoenolpyruvate => ATP + Pyruvate  (cytosol)
   Genes: 656413.3.4257_36.peg or 656413.3.4444_36.peg

31. L-Lactate Dehydrogenase, EC 1.1.1.27
   L-lactate + NAD+ <=> H+ + NADH + Pyruvate  (cytosol)
   Genes: ESSG_RS11360 or ESSG_RS11360

32. phosphoenolpyruvate synthase, EC 2.7.9.2
   ATP + H2O + Pyruvate => AMP + 2 H+ + Phosphoenolpyruvate + phosphate  (cytosol)
   Genes: WP_000069375.1 or ESSG_RS03025

33. fructose-1-phosphate kinase, EC 2.7.1.56
   ATP + D-Fructose 1-phosphate => ADP + D-Fructose 1,6-bisphosphate + H+  (cytosol)
   Genes: ((ESSG_RS04860 or WP_000091263.1) and unknown gene) or (ESSG_RS18710 or WP_000053415.1)

34. Glucose-1-phosphatase, irreversible
   D-Glucose 1-phosphate + H2O => D-glucose + phosphate  (cytosol)
   Genes: ESSG_RS16985

35. glucose-1-phosphate adenylyltransferase, EC 2.7.7.27
   ATP + D-Glucose 1-phosphate + H+ => ADP alpha-D-glucoside(2-) + Diphosphate  (cytosol)
   Genes: (ESSG_RS12280 or WP_000253975.1) and unknown gene

36. ATPD-glucose 6-phosphotransferase, EC 2.7.1.1
   ATP + beta D-glucose => ADP + beta-D-glucose 6-phosphate + H+  (cytosol)
   Genes: WP_000170340.1 or ESSG_RS05875

37. 3-Phospho-D-erythronate hydro-lyase
   3-Phospho-D-erythronate <=> H2O + Phosphoenol-4-deoxy-3-tetrulosonate  (cytosol)
   Genes: ESSG_RS05320 or WP_001255628.1

38. Phosphofructokinase, EC 2.7.1.11
   ATP + D-Tagatose 6-phosphate => ADP + H+ + D-Tagatose 1,6-biphosphate  (cytosol)
   Genes: ((ESSG_RS04860 or WP_000091263.1) and unknown gene) or ESSG_RS09625 or (WP_000053415.1 or ESSG_RS18710)

Genes: ESSG_RS10750, ESSG_RS08350, WP_000110363.1, WP_001336277.1, WP_000078766.1, ESSG_RS07385, ESSG_RS08870, WP_000078239.1, ESSG_RS17150, ESSG_RS01305, WP_000775794.1, ESSG_RS20625, WP_000741518.1, ESSG_RS02085, WP_001058802.1, ESSG_RS22960, ESSG_RS15935, WP_000737348.1, ESSG_RS11445, WP_001405735.1, WP_001075722.1, WP_000153502.1, ESSG_RS15260, 656413.3.3438_3.peg, 656413.3.1788_4.peg, 656413.3.3274_5.peg, 656413.3.143_8.peg, 656413.3.3026_10.peg, 656413.3.3264_10.peg, ESSG_RS04860, WP_000091263.1, ESSG_RS18710, WP_000053415.1, ESSG_RS16985, WP_000789986.1, ESSG_RS09095, WP_001405809.1, ESSG_RS18715, WP_001295268.1, ESSG_RS18700, ESSG_RS12280, WP_000253975.1, ESSG_RS05875, WP_000170340.1, ESSG_RS11360, ESSG_RS21685, ESSG_RS21680, ESSG_RS20730, ESSG_RS05320, WP_001255628.1, 656413.3.3016_22.peg, 656413.3.4396_23.peg, ESSG_RS09625, 656413.3.3122_27.peg, 656413.3.3273_30.peg, 656413.3.1099_33.peg, 656413.3.2666_34.peg, 656413.3.342_33.peg, WP_001297249.1, ESSG_RS19055, WP_000069375.1, ESSG_RS03025, 656413.3.4257_36.peg, 656413.3.4444_36.peg, 656413.3.3020_45.peg